D-Glutamine and D-glutamate metabolism in Thermotoga maritima MSB8
Subsystem of Thermotoga maritima MSB8 (ModelSEED/ProjectNotebooks), a genome-scale metabolic model of Thermotoga maritima MSB8. It holds 3 reactions and 3 genes.
The model file names no subsystems; reactions are grouped by the subsystem or pathway that their identifiers have in BiGG, VMH, KEGG or MetaCyc, so a group may be only a fragment of its pathway.

1. L-Glutamate racemase, EC 5.1.1.3
   L-Glutamate <=> D-Glutamate  (cytosol)
   Genes: GAP

2. UDP-N-acetylmuramoyl-L-alanine:D-glutamate ligase(ADP-forming), EC 6.3.2.9
   ATP + UDP-N-acetylmuramoyl-L-alanine + D-Glutamate => ADP + Phosphate + H+ + UDP-N-acetylmuramoyl-L-alanyl-D-glutamate  (cytosol)
   Genes: peg_232

3. UDP-N-acetylmuramate:L-alanine ligase (ADP-forming), EC 6.3.2.8
   ATP + L-Alanine + UDP-MurNAc => ADP + Phosphate + H+ + UDP-N-acetylmuramoyl-L-alanine  (cytosol)
   Genes: peg_229